Histidine metabolism in Lactobacillus acetotolerans DSM 20749 = JCM 3825
Subsystem of Lactobacillus acetotolerans DSM 20749 = JCM 3825 (Tjmoutinho/Lactobacillus), a genome-scale metabolic model of Lactobacillus acetotolerans DSM 20749 = JCM 3825. It holds 3 reactions and 3 genes.
The model file names no subsystems; reactions are grouped by the subsystem or pathway that their identifiers have in BiGG, VMH, KEGG or MetaCyc, so a group may be only a fragment of its pathway.

- H2O + Anserine <=> beta-Alanine + 1-Methylhistidine in the cytosol. beta-Alanyl-N(pai)-methyl-L-histidine hydrolase (EC 3.4.13.20, 3.4.13.5), encoded by 1423714_._4_._peg_._11.
- H2O + N-Formyl-L-aspartate <=> L-Aspartate + Formate in the cytosol. N-Formyl-L-aspartate amidohydrolase (EC 3.5.1.15, 3.5.1.8), encoded by 1423714_._4_._peg_._1479.
- L-Glutamate + 5-Formiminotetrahydrofolate <=> Tetrahydrofolate + N-Formimino-L-glutamate in the cytosol. 5-Formiminotetrahydrofolate:L-glutamate N-formiminotransferase (EC 2.1.2.5), encoded by 1423714_._4_._peg_._1045.